Path2Models BMID000000141565: C5-Branched dibasic acid metabolism
Organism: Treponema succinifaciens (strain ATCC 33096 / DSM 2489 / 6091)
5 reactions and 9 genes.
The model assigns no subsystems; reactions are grouped by the KEGG pathway of their KEGG reaction, so a group may be only a fragment of its pathway. Arrows are two-way because the pipeline did not curate directions.

reaction | equation | compartment | EC | gene rule | PMID
R03898 | H2O + citraconate(2-) ⇌ D-erythro-3-methylmalate(2-) | intracellular | 4.2.1.35 | TRESU_RS07020 or TRESU_RS07025 | -
(2R,3S)-3-methylmalate:NAD+ oxidoreductase | NADH(2-) + CO(2) + 2-oxobutanoate ⇌ D-erythro-3-methylmalate(2-) + NAD(+) | intracellular | 1.1.1.85, 1.1.1.n5 | leuB | -
(R)-2-Methylmalate hydro-lyase | H2O + citraconate(2-) ⇌ D-citramalate(2-) | intracellular | 4.2.1.35 | TRESU_RS07020 or TRESU_RS07025 or MetaCyc_GHSS_1405_MONOMER | -
pyruvate:pyruvate acetaldehydetransferase (decarboxylating) | H(+) + 2 pyruvate ⇌ CO(2) + 2-acetyllactate | intracellular | 2.2.1.6, 4.1.3.18 | ilvN or ilvB or ilvB or MetaCyc_GHSS_384_MONOMER or MetaCyc_GHSS_1507_MONOMER or MetaCyc_GHSS_2095_MONOMER | -
R03897 | H2O + citraconate(2-) ⇌ β-methyl-D-malate | intracellular | - | MetaCyc_GHSS_1405_MONOMER | -